A KEGG organism pathway
Organism: Chlamydia trachomatis L2b/UCH-2 (Prokaryotes > Bacteria > Chlamydiota > Chlamydia)
The steps and any description are KEGG's general ones. This genome's genes are matched to them by orthology.

Reaction sequence 1
1. D-Fructose 6-phosphate => D-Glucosamine 6-phosphate. L-Glutamine + D-Fructose 6-phosphate <=> L-Glutamate + D-Glucosamine 6-phosphate (R00768, EC 2.6.1.16). Catalysed by glutamine---fructose-6-phosphate transaminase (isomerizing): L2BUCH2_00868.
2. D-Glucosamine 6-phosphate => alpha-D-Glucosamine 1-phosphate. alpha-D-Glucosamine 1-phosphate <=> D-Glucosamine 6-phosphate (R02060, EC 5.4.2.10). Catalysed by phosphoglucosamine mutase: L2BUCH2_00867.
3. alpha-D-Glucosamine 1-phosphate => N-Acetyl-alpha-D-glucosamine 1-phosphate. Acetyl-CoA + alpha-D-Glucosamine 1-phosphate <=> CoA + N-Acetyl-alpha-D-glucosamine 1-phosphate (R05332, EC 2.3.1.157). Catalysed by bifunctional UDP-N-acetylglucosamine pyrophosphorylase / glucosamine-1-phosphate N-acetyltransferase: L2BUCH2_00659.
4. N-Acetyl-alpha-D-glucosamine 1-phosphate => UDP-N-acetyl-alpha-D-glucosamine. UTP + N-Acetyl-alpha-D-glucosamine 1-phosphate <=> Diphosphate + UDP-N-acetyl-alpha-D-glucosamine (R00416, EC 2.7.7.23). Catalysed by UDP-N-acetylglucosamine/UDP-N-acetylgalactosamine diphosphorylase: L2BUCH2_00755; bifunctional UDP-N-acetylglucosamine pyrophosphorylase / glucosamine-1-phosphate N-acetyltransferase: L2BUCH2_00659.
5. UDP-N-acetyl-alpha-D-glucosamine => UDP-N-acetyl-3-(1-carboxyvinyl)-D-glucosamine. Phosphoenolpyruvate + UDP-N-acetyl-alpha-D-glucosamine <=> UDP-N-acetyl-3-(1-carboxyvinyl)-D-glucosamine + Orthophosphate (R00660, EC 2.5.1.7). Catalysed by UDP-N-acetylglucosamine 1-carboxyvinyltransferase: L2BUCH2_00474.
6. UDP-N-acetyl-3-(1-carboxyvinyl)-D-glucosamine => UDP-N-acetylmuramate. UDP-N-acetylmuramate + NAD+ <=> UDP-N-acetyl-3-(1-carboxyvinyl)-D-glucosamine + NADH + H+ (R03191, EC 1.3.1.98). Catalysed by UDP-N-acetylmuramate dehydrogenase: L2BUCH2_00884. Alternatively: UDP-N-acetylmuramate + NADP+ <=> UDP-N-acetyl-3-(1-carboxyvinyl)-D-glucosamine + NADPH + H+ (R03192, EC 1.3.1.98). Catalysed by UDP-N-acetylmuramate dehydrogenase: L2BUCH2_00884.

Reaction sequence 2 (genes listed for only part of it)
1. D-Ribulose 5-phosphate => D-Arabinose 5-phosphate. D-Arabinose 5-phosphate <=> D-Ribulose 5-phosphate (R01530, EC 5.3.1.13). Catalysed by arabinose-5-phosphate isomerase: L2BUCH2_00413.
2. D-Arabinose 5-phosphate => 3-Deoxy-D-manno-octulosonate 8-phosphate. 3-Deoxy-D-manno-octulosonate 8-phosphate + Orthophosphate <=> Phosphoenolpyruvate + D-Arabinose 5-phosphate + H2O (R03254, EC 2.5.1.55). Catalysed by 2-dehydro-3-deoxyphosphooctonate aldolase (KDO 8-P synthase): L2BUCH2_00688.
3. 3-Deoxy-D-manno-octulosonate 8-phosphate => 3-Deoxy-D-manno-octulosonate. Reaction R03350. No gene is listed for this step.
4. 3-Deoxy-D-manno-octulosonate => CMP-3-deoxy-D-manno-octulosonate. CTP + 3-Deoxy-D-manno-octulosonate <=> Diphosphate + CMP-3-deoxy-D-manno-octulosonate (R03351, EC 2.7.7.38). Catalysed by 3-deoxy-manno-octulosonate cytidylyltransferase (CMP-KDO synthetase): L2BUCH2_00183.

Further reactions
* D-Mannose 6-phosphate <=> D-Mannose 1-phosphate (R01818, EC 5.4.2.8). Catalysed by phosphomannomutase: L2BUCH2_00300.
* N-Acetyl-alpha-D-galactosamine 1-phosphate => UDP-N-acetyl-D-galactosamine. UTP + N-Acetyl-alpha-D-galactosamine 1-phosphate <=> Diphosphate + UDP-N-acetyl-D-galactosamine (R10183, EC 2.7.7.83). Catalysed by UDP-N-acetylglucosamine/UDP-N-acetylgalactosamine diphosphorylase: L2BUCH2_00755.
* D-Glucose 1-phosphate => ADP-glucose. ATP + D-Glucose 1-phosphate <=> Diphosphate + ADP-glucose (R00948, EC 2.7.7.27). Catalysed by glucose-1-phosphate adenylyltransferase: L2BUCH2_00513.
* alpha-D-Glucose 6-phosphate <=> D-Fructose 6-phosphate (R13199, EC 5.3.1.9). Catalysed by glucose-6-phosphate isomerase: L2BUCH2_00391.

This pathway is Biosynthesis of nucleotide sugars - Chlamydia trachomatis L2b/UCH-2.
KEGG pathway ctru01250
Class: Pathway map

Modules complete in this genome
* UDP-GlcNAc biosynthesis, prokaryotes, Fru-6P => UDP-GlcNAc (M00909)
* UDP-MurNAc biosynthesis, Fru-6P => UDP-MurNAc (M00995)
